Oxidative phosphorylation in Propionibacterium avidum 44067
Subsystem of AGORA 1.03 Propionibacterium avidum 44067, a genome-scale metabolic model of Propionibacterium avidum 44067. It holds 5 reactions and 7 genes.

- 4 H+ [cytosol] + 0.5 O2 [cytosol] + Ubiquinol-8 [cytosol] => H2O [cytosol] + 4 H+ [extracellular space] + Ubiquinone-8 [cytosol]. Cytochrome Cbb3 oxidase (Ubiquinol), encoded by 1170318.3.peg.1485 and 1170318.3.peg.1494 and 1170318.3.peg.1495.
- 2 Ferrocytochrome C + 2 H+ + 0.5 O2 => 2 Ferricytochrome c + H2O in the cytosol. cytochrome-c oxidase (2 protons), encoded by g.30858.CDS.1560 or g.30858.CDS.1925 or g.30858.CDS.1053.
- 2 Ferrocytochrome C [cytosol] + 6 H+ [cytosol] + 0.5 O2 [cytosol] => 2 Ferricytochrome c [cytosol] + H2O [cytosol] + 4 H+ [extracellular space]. cytochrome-c oxidase (H+/e- = 2) (EC 1.9.3.1), encoded by unknown gene and g.30858.CDS.1053 and g.30858.CDS.1925 and g.30858.CDS.1560.
- 4 H+ [cytosol] + Menaquinol 8 [cytosol] + 0.5 O2 [cytosol] => H2O [cytosol] + 4 H+ [extracellular space] + Menaquinone 8 [cytosol]. Cytochrome oxidase, proton pump (Menaquinol), encoded by 1170318.3.peg.1485 and 1170318.3.peg.1494 and 1170318.3.peg.1495.
- H2O + Diphosphate => H+ + 2 phosphate in the cytosol. Inorganic Diphosphatase (EC 3.6.1.1), encoded by g.30858.CDS.1149.